Result_Y_pestis_iPC815 (ankueken/SCC): Oxidative Phosphorylation
Organism: an organism or community that the file does not name
31 reactions and 49 genes.

reaction | equation | compartment | EC | gene rule | PMID
PPKr: polyphosphate kinase | Phosphate + ATP → Diphosphate + ADP | cytosol | - | YPO2836 | -
PPKr_rev: polyphosphate kinase | Diphosphate + ADP → Phosphate + ATP | cytosol | - | YPO2836 | -
CYTBDpp: cytochrome oxidase bd (ubiquinol-8: 2 protons) (periplasm) | Ubiquinol-8 [cytosol] + 0.5 O2 [cytosol] + 2 H+ [cytosol] → Ubiquinone-8 [cytosol] + H2O [cytosol] + 2 H+ [periplasm] | several | - | YPO1117 and YPO1118 | -
THD2pp: NAD(P) transhydrogenase (periplasm) | NADP+ [cytosol] + NADH [cytosol] + 2 H+ [periplasm] → NADPH [cytosol] + NAD+ [cytosol] + 2 H+ [cytosol] | several | 1.6.1.1 | YPO2302 and YPO2303 | -
NADPHQR4: NADPH Quinone Reductase (2-Demethylmenaquinone-8) | NADPH + 2-Demethylmenaquinone 8 + H+ → 2-Demethylmenaquinol 8 + NADP+ | cytosol | - | YPO0670 | -
NADPHQR2: NADPH Quinone Reductase (Ubiquinone-8) | NADPH + Ubiquinone-8 + H+ → Ubiquinol-8 + NADP+ | cytosol | - | YPO0670 | -
FDH4pp: formate dehydrogenase (quinone-8) (periplasm) | Ubiquinone-8 [cytosol] + Formate [periplasm] + 2 H+ [cytosol] → Ubiquinol-8 [cytosol] + CO2 [periplasm] + H+ [periplasm] | several | - | YPO4056 and YPO4057 | -
PPK2r: polyphosphate kinase | Diphosphate + ATP → ADP + Inorganic triphosphate | cytosol | - | YPO2836 | -
PPK2r_rev: polyphosphate kinase | ADP + Inorganic triphosphate → Diphosphate + ATP | cytosol | - | YPO2836 | -
ATPS4rpp: ATP synthase (four protons for one ATP) (periplasm) | Phosphate [cytosol] + ADP [cytosol] + 4 H+ [periplasm] → ATP [cytosol] + H2O [cytosol] + 3 H+ [cytosol] | several | 3.6.3.14 | (((YPO4125 and YPO4126) and YPO4127) and ((((YPO4120 and YPO4121) and YPO4122) and YPO4123) and YPO4124)) or ((((YPO4125 and YPO4126) and YPO4127) and ((((YPO4120 and YPO4121) and YPO4122) and YPO4123) and YPO4124)) and YPO4128) | -
ATPS4rpp_rev: ATP synthase (four protons for one ATP) (periplasm) | ATP [cytosol] + H2O [cytosol] + 3 H+ [cytosol] → Phosphate [cytosol] + ADP [cytosol] + 4 H+ [periplasm] | several | 3.6.3.14 | (((YPO4125 and YPO4126) and YPO4127) and ((((YPO4120 and YPO4121) and YPO4122) and YPO4123) and YPO4124)) or ((((YPO4125 and YPO4126) and YPO4127) and ((((YPO4120 and YPO4121) and YPO4122) and YPO4123) and YPO4124)) and YPO4128) | -
NADH18pp: NADH dehydrogenase (demethylmenaquinone-8 & 3 protons) (periplasm) | 2-Demethylmenaquinone 8 [cytosol] + NADH [cytosol] + 4 H+ [cytosol] → 2-Demethylmenaquinol 8 [cytosol] + NAD+ [cytosol] + 3 H+ [periplasm] | several | 1.6.5.3 | (((((((((((YPO2543 and YPO2544) and YPO2545) and YPO2546) and YPO2547) and YPO2548) and YPO2549) and YPO2550) and YPO2551) and YPO2552) and YPO2553) and YPO2554) and YPO2555 | -
NADTRHD: NAD transhydrogenase | NADPH + NAD+ → NADP+ + NADH | cytosol | 1.6.1.1, 1.6.1.2, 1.6.1.3 | YPO3914 or (YPO2302 and YPO2303) | -
LDH_D2: D-lactate dehydrogenase | D-Lactate + Ubiquinone-8 → Ubiquinol-8 + pyruvate | cytosol | - | YPO1177 | -
POX: pyruvate oxidase | Ubiquinone-8 + pyruvate + H2O → Ubiquinol-8 + Acetate + CO2 | cytosol | - | YPO1358 | -
NADH5: NADH dehydrogenase (ubiquinone-8 ) | Ubiquinone-8 + NADH + H+ → Ubiquinol-8 + NAD+ | cytosol | - | YPO1617 | -
NADH9: NADH dehydrogenase (demethylmenaquinone-8 & 0 protons) | 2-Demethylmenaquinone 8 + NADH + H+ → 2-Demethylmenaquinol 8 + NAD+ | cytosol | - | YPO1617 | -
CYTBO3_4pp: cytochrome oxidase bo3 (ubiquinol-8: 4 protons) (periplasm) | Ubiquinol-8 [cytosol] + 0.5 O2 [cytosol] + 4 H+ [cytosol] → Ubiquinone-8 [cytosol] + H2O [cytosol] + 4 H+ [periplasm] | several | - | ((YPO3167 and YPO3166) and YPO3165) and YPO3164 | -
G3PD7: glycerol-3-phosphate dehydrogenase (demethylmenaquinone-8) | Glycerol 3-phosphate + 2-Demethylmenaquinone 8 → 2-Demethylmenaquinol 8 + Dihydroxyacetone phosphate | cytosol | 1.1.99.5 | YPO3825 and YPO3824 | -
G3PD5: glycerol-3-phosphate dehydrogenase (ubiquinone-8) | Glycerol 3-phosphate + Ubiquinone-8 → Ubiquinol-8 + Dihydroxyacetone phosphate | cytosol | - | (YPO3825 and YPO3824) or YPO3937 | -
SUCDi: succinate dehydrogenase (irreversible) | Succinate + Ubiquinone-8 → Ubiquinol-8 + Fumarate | cytosol | - | ((YPO1109 and YPO1110) and YPO1111) and YPO1112 | -
TRDR: thioredoxin reductase (NADPH) | NADPH + Oxidized thioredoxin + H+ → Reduced thioredoxin + NADP+ | cytosol | 1.6.4.5, 1.8.1.9 | (YPO3868 and (YPO1374 and YPO1374)) or YPO3270 | -
L__LACD2: L-Lactate dehydrogenase (ubiquinone) | L-Lactate + Ubiquinone-8 → Ubiquinol-8 + pyruvate | cytosol | - | YPO1569 | -
NADH16pp: NADH dehydrogenase (ubiquinone-8 & 3 protons) (periplasm) | Ubiquinone-8 [cytosol] + NADH [cytosol] + 4 H+ [cytosol] → Ubiquinol-8 [cytosol] + NAD+ [cytosol] + 3 H+ [periplasm] | several | 1.6.5.3 | (((((((((((YPO2543 and YPO2544) and YPO2545) and YPO2546) and YPO2547) and YPO2548) and YPO2549) and YPO2550) and YPO2551) and YPO2552) and YPO2553) and YPO2554) and YPO2555 | -
FDH5pp: Formate Dehydrogenase (menaquinone-8) (periplasm) | Menaquinone 8 [cytosol] + Formate [periplasm] + 2 H+ [cytosol] → Menaquinol 8 [cytosol] + CO2 [periplasm] + H+ [periplasm] | several | - | YPO4056 and YPO4057 | -
CYTBD2pp: cytochrome oxidase bd (menaquinol-8: 2 protons) (periplasm) | Menaquinol 8 [cytosol] + 0.5 O2 [cytosol] + 2 H+ [cytosol] → Menaquinone 8 [cytosol] + H2O [cytosol] + 2 H+ [periplasm] | several | - | YPO1117 and YPO1118 | -
NADPHQR3: NADPH Quinone Reductase (Menaquinone-8) | Menaquinone 8 + NADPH + H+ → Menaquinol 8 + NADP+ | cytosol | - | YPO0670 | -
NADH10: NADH dehydrogenase (menaquinone-8 & 0 protons) | Menaquinone 8 + NADH + H+ → Menaquinol 8 + NAD+ | cytosol | - | YPO1617 | -
NADH17pp: NADH dehydrogenase (menaquinone-8 & 3 protons) (periplasm) | Menaquinone 8 [cytosol] + NADH [cytosol] + 4 H+ [cytosol] → Menaquinol 8 [cytosol] + NAD+ [cytosol] + 3 H+ [periplasm] | several | 1.6.5.3 | (((((((((((YPO2543 and YPO2544) and YPO2545) and YPO2546) and YPO2547) and YPO2548) and YPO2549) and YPO2550) and YPO2551) and YPO2552) and YPO2553) and YPO2554) and YPO2555 | -
G3PD6: glycerol-3-phosphate dehydrogenase (menaquinone-8) | Glycerol 3-phosphate + Menaquinone 8 → Menaquinol 8 + Dihydroxyacetone phosphate | cytosol | - | YPO3825 and YPO3824 | -
L__LACD3: L-Lactate dehydrogenase (menaquinone) | Menaquinone 8 + L-Lactate → Menaquinol 8 + pyruvate | cytosol | - | YPO1569 | -

Genes: YPO2836, YPO1117, YPO1118, YPO2302, YPO2303, YPO1358, YPO4056, YPO4057, YPO0670, YPO4125, YPO4126, YPO4127, YPO4120, YPO4121, YPO4122, YPO4123, YPO4124, YPO4128, YPO2543, YPO2544, YPO2545, YPO2546, YPO2547, YPO2548, YPO2549, YPO2550, YPO2551, YPO2552, YPO2553, YPO2554, YPO2555, YPO3914, YPO1177, YPO1617, YPO3167, YPO3166, YPO3165, YPO3164, YPO3825, YPO3824, YPO3937, YPO1109, YPO1110, YPO1111, YPO1112, YPO3868, YPO1374, YPO3270, YPO1569